Stanieria-Cyanosphaera (paromita98/RECONSTRUCTION-OF-GENOME-SCALE-METABOLIC-MODEL): chitin degradation II (Vibrio)
Organism: Stanieria cyanosphaera
8 reactions.

- H2O + Chitobiose => 2 N-Acetyl-D-glucosamine in the cytosol. chitobiose N-acetylglucosaminohydrolase (EC 3.2.1.52, 3.2.1.29, 3.2.1.30), no gene assigned.
- H2O + GA2 => N-Acetyl-D-chondrosamine + LacCer in the cytosol. beta-D-Galactosyl-1,4-beta-D-glucosylceramide N-acetylhexosaminohydrolase (EC 3.2.1.52, 3.2.1.29, 3.2.1.30), no gene assigned.
- H2O + Globoside => N-Acetyl-D-chondrosamine + Trihexosylceramide in the cytosol. Trihexosylceramide N-acetylhexosaminohydrolase (EC 3.2.1.52, 3.2.1.29, 3.2.1.30), no gene assigned.
- H2O + GM2 => N-Acetyl-D-chondrosamine + GM3 in the cytosol. N-Acetyl-D-galactosaminyl-(N-acetylneuraminyl)-D-galactosyl-D- glucosylceramide N-acetylhexosaminohydrolase (EC 3.2.1.52, 3.2.1.29, 3.2.1.30), no gene assigned.
- H2O + Chitobiose => 2 N-Acetyl-beta-D-glucosamine in the cytosol. chitobiose N-acetylglucosaminohydrolase (EC 3.2.1.52, 3.2.1.29, 3.2.1.30), no gene assigned.
- H2O + GA2 => LacCer + N-Acetyl-beta-D-galactosamine in the cytosol. beta-D-Galactosyl-1,4-beta-D-glucosylceramide N-acetylhexosaminohydrolase (EC 3.2.1.52, 3.2.1.29, 3.2.1.30), no gene assigned.
- H2O + Globoside => Trihexosylceramide + N-Acetyl-beta-D-galactosamine in the cytosol. Trihexosylceramide N-acetylhexosaminohydrolase (EC 3.2.1.52, 3.2.1.29, 3.2.1.30), no gene assigned.
- H2O + GM2 => GM3 + N-Acetyl-beta-D-galactosamine in the cytosol. N-Acetyl-D-galactosaminyl-(N-acetylneuraminyl)-D-galactosyl-D- glucosylceramide N-acetylhexosaminohydrolase (EC 3.2.1.52, 3.2.1.29, 3.2.1.30), no gene assigned.